# Propanoate Metabolism (SMP0457444, PW476010)

Organism: Escherichia coli O157:H7 str. TW14359
Category: Metabolite Pathway / Metabolic
Propagated by homology from SMP0000957

## Summary
Starting from L-threonine, this compound is deaminated through a threonine deaminase resulting in a hydrogen ion, a water molecule and a (2z)-2-aminobut-2-enoate. The latter compound then isomerizes to a 2-iminobutanoate, This compound then reacts spontaneously with hydrogen ion and a water molecule resulting in a ammonium and a 2-Ketobutyric acid. The latter compound interacts with CoA through a pyruvate formate-lyase / 2-ketobutyrate formate-lyase resulting in a formic acid and a propionyl-CoA. Propionyl-CoA can then be processed either into a 2-methylcitric acid or into a propanoyl phosphate. Propionyl-CoA interacts with oxalacetic acid and a water molecule through a 2-methylcitrate synthase resulting in a hydrogen ion, a CoA and a 2-Methylcitric acid.The latter compound is dehydrated through a 2-methylcitrate dehydratase resulting in a water molecule and cis-2-methylaconitate. The latter compound is then dehydrated by a bifunctional aconitate hydratase 2 and 2-methylisocitrate dehydratase resulting in a water molecule and methylisocitric acid. The latter compound is then processed by 2-methylisocitrate lyase resulting in a release of succinic acid and pyruvic acid. Succinic acid can then interact with a propionyl-CoA through a propionyl-CoA:succinate CoA transferase resulting in a propionic acid and a succinyl CoA. Succinyl-CoA is then isomerized through a methylmalonyl-CoA mutase resulting in a methylmalonyl-CoA. This compound is then decarboxylated through a methylmalonyl-CoA decarboxylase resulting in a release of Carbon dioxide and Propionyl-CoA. Propionyl-CoA interacts with a phosphate through a phosphate acetyltransferase / phosphate propionyltransferase resulting in a CoA and a propanoyl phosphate. Propionyl-CoA can react with a phosphate through a phosphate acetyltransferase / phosphate propionyltransferase resulting in a CoA and a propanoyl phosphate. The latter compound is then dephosphorylated through a ADP driven acetate kinase/propionate kinase protein complex resulting in an ATP and Propionic acid. Propionic acid can be processed by a reaction with CoA through a ATP-driven propionyl-CoA synthetase resulting in a pyrophosphate, an AMP and a propionyl-CoA.

## References
PMID 7751300, PMID 8265357, PMID 9278503, PMID 16738553, PMID 8508809, PMID 11782506, PMID 8202364, PMID 11422389, PMID 1355087, PMID 18950999, PMID 10769117